Ubiquinone and other terpenoid-quinone biosynthesis in an organism or community that the file does not name
Subsystem of bin89.mdl (vicru93/Community-scale-metabolic-modelling-in-AD), a genome-scale metabolic model of an organism or community that the file does not name. It holds 12 reactions and 16 genes.
The model file names no subsystems; reactions are grouped by the subsystem or pathway that their identifiers have in BiGG, VMH, KEGG or MetaCyc, so a group may be only a fragment of its pathway.

reaction | equation | compartment | EC | gene rule | PMID
rxn00527_c0: L-Tyrosine:2-oxoglutarate aminotransferase | 2-Oxoglutarate + L-Tyrosine ⇌ L-Glutamate + p-hydroxyphenylpyruvate | cytosol | 2.6.1.5, 2.6.1.1, 2.6.1.9, 2.6.1.57 | bin89.fa_assembly.RAST.CDS.1927 and bin89.fa_assembly.RAST.CDS.2407_mRNA and bin89.fa_assembly.RAST.CDS.230_mRNA and bin89.fa_assembly.RAST.CDS.2316_mRNA and bin89.fa_assembly.RAST.CDS.2407 and bin89.fa_assembly.RAST.CDS.2316 and bin89.fa_assembly.RAST.CDS.230 and bin89.fa_assembly.RAST.CDS.1927_mRNA | -
rxn00966_c0: chorismate pyruvate-lyase (4-hydroxybenzoate-forming) | Chorismate → 4-Hydroxybenzoate + Pyruvate | cytosol | 4.1.3.40 | - | -
rxn03893_c0: all-trans-octaprenyl-diphosphate:4-hydroxybenzoate 3-octaprenyltransferase | 4-Hydroxybenzoate + Farnesylfarnesylgeraniol → 3-Octaprenyl-4-hydroxybenzoate + PPi + H+ | cytosol | 2.5.1.-, 2.5.1.39 | - | -
rxn03393_c0: 3-octaprenyl-4-hydroxybenzoate carboxy-lyase | H+ + 3-Octaprenyl-4-hydroxybenzoate → CO2 + 2-Octaprenylphenol | cytosol | 4.1.1.- | - | -
rxn01258_c0: Chorismate hydroxymutase | Chorismate → Isochorismate | cytosol | 5.4.4.2, 5.4.99.6 | - | -
rxn11702_c0: 2-succinyl-5-enolpyruvyl-6-hydroxy-3-cyclohexene-1-carboxylate synthase | 2-Oxoglutarate + H+ + Isochorismate → CO2 + 2-Succinyl-5-enolpyruvyl-6-hydroxy-3-cyclohexene-1-carboxylate | cytosol | 2.2.1.9 | bin89.fa_assembly.RAST.CDS.1344_mRNA and bin89.fa_assembly.RAST.CDS.1344 | -
rxn11703_c0: 2-succinyl-6-hydroxy-2,4-cyclohexadiene-1-carboxylate synthase | 2-Succinyl-5-enolpyruvyl-6-hydroxy-3-cyclohexene-1-carboxylate → Pyruvate + SHCHC | cytosol | 4.2.99.20 | - | -
rxn02832_c0: (1R,6R)-6-hydroxy-2-succinylcyclohexa-2,4-diene-1-carboxylate hydrolyase (2-succinylbenzoate-forming) | SHCHC → H2O + Succinylbenzoate | cytosol | 4.2.1.113 | bin89.fa_assembly.RAST.CDS.1347 and bin89.fa_assembly.RAST.CDS.1347_mRNA | -
rxn02831_c0: O-Succinylbenzoate:CoA ligase (AMP-forming) | ATP + CoA + Succinylbenzoate → PPi + AMP + H+ + Succinylbenzoyl-CoA | cytosol | 6.2.1.26 | bin89.fa_assembly.RAST.CDS.1348 and bin89.fa_assembly.RAST.CDS.1348_mRNA | -
rxn02898_c0: O-Succinylbenzoyl-CoA 1,4-dihydroxy-2-naphthoate-lyase | Succinylbenzoyl-CoA → CoA + 1-4-Dihydroxy-2-naphthoate | cytosol | 4.1.3.36 | bin89.fa_assembly.RAST.CDS.1345 and bin89.fa_assembly.RAST.CDS.1345_mRNA | -
rxn05024_c0: 4-(2-carboxyphenyl)-4-oxobutanoyl-CoA dehydratase (cyclizing) | H+ + Succinylbenzoyl-CoA → H2O + 1,4-Dihydroxy-2-naphthoyl-CoA | cytosol | 4.1.3.36 | bin89.fa_assembly.RAST.CDS.1345 and bin89.fa_assembly.RAST.CDS.1345_mRNA | -
rxn03395_c0: S-adenosyl-L-methionine:3-(all-trans-octaprenyl)benzene-1,2-diol 2-O-methyltransferase | S-Adenosyl-L-methionine + 2-Octaprenyl-6-hydroxyphenol → S-Adenosyl-homocysteine + H+ + 2-Octaprenyl-6-methoxyphenol | cytosol | 2.1.1.222 | - | -

Genes: bin89.fa_assembly.RAST.CDS.1345, bin89.fa_assembly.RAST.CDS.1345_mRNA, bin89.fa_assembly.RAST.CDS.1927, bin89.fa_assembly.RAST.CDS.2407_mRNA, bin89.fa_assembly.RAST.CDS.230_mRNA, bin89.fa_assembly.RAST.CDS.2316_mRNA, bin89.fa_assembly.RAST.CDS.2407, bin89.fa_assembly.RAST.CDS.2316, bin89.fa_assembly.RAST.CDS.230, bin89.fa_assembly.RAST.CDS.1927_mRNA, bin89.fa_assembly.RAST.CDS.1344_mRNA, bin89.fa_assembly.RAST.CDS.1344, bin89.fa_assembly.RAST.CDS.1348, bin89.fa_assembly.RAST.CDS.1348_mRNA, bin89.fa_assembly.RAST.CDS.1347, bin89.fa_assembly.RAST.CDS.1347_mRNA